One subsystem of Model Exported from COBRA Toolbox (emilpaulitz/PCM), a genome-scale metabolic model of an organism or community that the file does not name: 3 reactions and 2 genes.

- Adenosine 5-triphosphate + Uridine diphosphate -> Adenosine 5-diphosphate + Uridine triphosphate in the chloroplast. ATP:UDP phosphotransferase (EC 2.7.4.6), encoded by ATAre_1_5G61000.
- Adenosine 5-diphosphate + Uridine diphosphate -> Adenosine 5-triphosphate + Uridine 5-phosphate in the chloroplast. ATP:UMP phosphotransferase (reversible), encoded by ATAre_1_3G27760.
- Adenosine 5-triphosphate + Uridine 5-phosphate -> Adenosine 5-diphosphate + Uridine diphosphate in the chloroplast. ATP:UMP phosphotransferase, encoded by ATAre_1_3G27760.

Subsystem: MetaCyc:UTP and CTP de novo biosynthesis